Mergem of draft translated to metanetx (mergem v1.1.0) (natJimenez/eukaryo_methods): Reactions with no subsystem (part 45 of 47)
Organism: an organism or community that the file does not name
3532 reactions and 4302 genes.

- UDP-D-glucuronate + Estriol c -> 16-Glucuronide-estriol + UDP in the endoplasmic reticulum. UDP-glucuronosyltransferase 1-10 precursor, microsomal, encoded by (gp___ONE____ZERO____ZERO____SEVEN____FIVE____ONE____SEVEN____NINE____EIGHT__ and gp___ONE____ZERO____ZERO____SEVEN____FIVE____ONE____THREE____TWO____FIVE__ and gp___ONE____ZERO____ZERO____SEVEN____SIX____THREE____FOUR____THREE____ZERO__) or gp___ONE____ZERO____ZERO____SEVEN____FIVE____FIVE____FOUR____TWO____THREE__.
- GTP + UMP <-> UDP + GDP in the nucleus. UMP kinase (GTP),nuclear, encoded by gp___ONE____ZERO____ZERO____SEVEN____FIVE____EIGHT____SEVEN____ONE____SEVEN__.
- UMP + ATP <-> ADP + UDP in the nucleus. UMP kinase  nuclear, encoded by gp___ONE____ZERO____ZERO____SEVEN____FIVE____EIGHT____SEVEN____ONE____SEVEN__.
- uridine + GTP -> H+ + UMP + GDP in the cytosol. GTP:uridine 5'-phosphotransferase, encoded by gp_EGW__ONE____ONE____ZERO____EIGHT____NINE______FOUR____SIX______ONE__ or gp_EGV__NINE____TWO____NINE____ONE____NINE______FOUR____SIX______ONE__ or gp_EGW__ZERO____EIGHT____NINE____SEVEN____FOUR______FOUR____SIX______ONE__ or gp_EGW__ONE____ONE____ZERO____NINE____ONE______FOUR____SIX______ONE__.
- ATP + CoA + 3alpha,7alpha-Dihydroxy-5beta-cholestanate -> AMP + 3alpha,7alpha-Dihydroxy-5beta-cholestanoyl-CoA + Diphosphate in the compartment x. Very-long-chain-fatty-acid-CoA ligase, encoded by gp___ONE____ZERO____ZERO____SEVEN____FIVE____FOUR____ONE____NINE____ZERO__ or gp___ONE____ZERO____ZERO____SEVEN____SIX____FIVE____FIVE____SIX____SEVEN__.
- 3alpha,7alpha-Dihydroxy-5beta-cholestanate + ATP + CoA -> AMP + 3alpha,7alpha-Dihydroxy-5beta-cholestanoyl-CoA + Diphosphate in the endoplasmic reticulum. Very-long-chain-fatty-acid-CoA ligase, encoded by gp___ONE____ZERO____ZERO____SEVEN____FIVE____FOUR____ONE____NINE____ZERO__ or gp___ONE____ZERO____ZERO____SEVEN____SIX____FIVE____FIVE____SIX____SEVEN__.
- CoA + ATP + 3alpha,7alpha,12alpha-Trihydroxy-5beta-cholestanoate -> AMP + 3alpha,7alpha,12alpha-Trihydroxy-5beta-cholestanoyl-CoA + Diphosphate in the compartment x. Very-long-chain-fatty-acid-CoA ligase, encoded by gp___ONE____ZERO____ZERO____SEVEN____FIVE____FOUR____ONE____NINE____ZERO__.
- ATP + CoA + 3alpha,7alpha,12alpha-Trihydroxy-5beta-cholestanoate -> AMP + 3alpha,7alpha,12alpha-Trihydroxy-5beta-cholestanoyl-CoA + Diphosphate in the endoplasmic reticulum. Very-long-chain-fatty-acid-CoA ligase, encoded by gp___ONE____ZERO____ZERO____SEVEN____FIVE____FOUR____ONE____NINE____ZERO__.
- H2O + Hypoxanthine + O2 -> Hydrogen peroxide + Xanthine in the compartment x. Xanthine oxidase, encoded by gp___ONE____ZERO____ZERO____SEVEN____SIX____SIX____SIX____TWO____SIX__.
- H2O + NAD+ + Xanthine -> NADH + H+ + Urate in the compartment x. Xanthine dehydrogenase, peroxisomal, encoded by gp___ONE____ZERO____ZERO____SEVEN____SIX____SIX____SIX____TWO____SIX__.
- H2O + O2 + Xanthine -> Hydrogen peroxide + Urate in the compartment x. Xanthine  oxidase,peroxisomal, encoded by gp___ONE____ZERO____ZERO____SEVEN____SIX____SIX____SIX____TWO____SIX__.
- H2O + 1-Linoleoyl-Cholesterol, Cholesterol-Ester (18:2, Delta 9, 12) -> Linoleic acid (all cis C18:2) n-6 + Chsterol c + H+ in the compartment l. Hydrolysis of 1-Linoleoyl-Cholesterol, Cholesterol-Ester (18:2, Delta 9, 12), encoded by gp___ONE____ZERO____ZERO____SEVEN____FIVE____NINE____ZERO____SIX____ZERO__ or gp___ONE____ZERO____ZERO____SEVEN____SEVEN____ONE____FIVE____FOUR____NINE__.
- H2O + 1-Gamma-Linolenoyl-Cholesterol, Cholesterol-Ester (18:3, Delta 6, 9, 12) -> Gamma-linolenic acid + Chsterol c + H+ in the compartment l. Hydrolysis of 1-Gamma-Linolenoyl-Cholesterol, Cholesterol-Ester (18:3, Delta 6, 9, 12), encoded by gp___ONE____ZERO____ZERO____SEVEN____FIVE____NINE____ZERO____SIX____ZERO__ or gp___ONE____ZERO____ZERO____SEVEN____SEVEN____ONE____FIVE____FOUR____NINE__.
- 1-Timnodnoyl-Cholesterol, Cholesterol-Ester (20:5, Delta 5,8,11,14,17) + H2O -> H+ + Chsterol c + Timnodonic acid C20:5, n-3 in the compartment l. Hydrolysis of 1-Timnodnoyl-Cholesterol, Cholesterol-Ester (20:5, Delta 5, 8, 11, 14, 17), encoded by gp___ONE____ZERO____ZERO____SEVEN____FIVE____NINE____ZERO____SIX____ZERO__ or gp___ONE____ZERO____ZERO____SEVEN____SEVEN____ONE____FIVE____FOUR____NINE__.
- H2O + Cholesteryl Docosahexanoate, Cholesterol-Ester (22:6, Delta 4,7,10,13,16,19) -> Chsterol c + Cervonic acid, C22:6 n-3 + H+ in the compartment l. Hydrolysis of Cholesteryl Docosahexanoate, Cholesterol-Ester (22:6, Delta 4, 7, 10, 13, 16, 19), encoded by gp___ONE____ZERO____ZERO____SEVEN____FIVE____NINE____ZERO____SIX____ZERO__ or gp___ONE____ZERO____ZERO____SEVEN____SEVEN____ONE____FIVE____FOUR____NINE__.
- ATP + D-Xylulose -> ADP + H+ + D-Xylulose 5-phosphate in the cytosol. Xylulokinase, encoded by gp___ONE____ZERO____ZERO____SEVEN____FIVE____ZERO____FIVE____SEVEN____SEVEN__.
- NADPH + H+ + D-Xylose <-> NADP+ + Xylitol in the cytosol. Xylose reductase, encoded by gp___ONE____ZERO____ZERO____SEVEN____FIVE____ONE____TWO____SEVEN____TWO__ or gp___ONE____ZERO____ZERO____SIX____EIGHT____NINE____THREE____ONE____EIGHT__.
- H+ + NADPH + L-Xylulose <-> NADP+ + Xylitol in the cytosol. Xylulose reductase, encoded by gp___ONE____ZERO____ZERO____SEVEN____SIX____NINE____EIGHT____TWO____FIVE__.
- Protein-linked serine residue (glycosaminoglycan attachment site) + UDP-D-xylose -> H+ + Xyl-L-Ser (protein) + UDP in the endoplasmic reticulum. UDP-xylose:protein xylosyltransferase, endoplasmic reticulum, encoded by gp___ONE____ZERO____ZERO____SEVEN____FIVE____SIX____EIGHT____SEVEN____EIGHT__ or gp___ONE____ZERO____ZERO____SEVEN____FIVE____NINE____SIX____ZERO____FOUR__.
- H2O + Diphosphate -> H+ + 2 Phosphate in the compartment x. Pyrophosphate phosphohydrolase EC:3.6.1.1, encoded by gp___ONE____ZERO____ZERO____SEVEN____SEVEN____ONE____SIX____ZERO____FOUR__ or gp___ONE____ZERO____ZERO____SEVEN____FIVE____SIX____EIGHT____ZERO____FIVE__ or gp___ONE____ZERO____ZERO____SEVEN____SIX____NINE____ONE____EIGHT____FIVE__.
- Chitobiose + H2O -> 2 N-Acetyl-D-glucosamine in the compartment l. Beta-N-acetylhexosaminidase Aminosugars metabolism EC:3.2.1.52, encoded by gp___ONE____ZERO____ZERO____SEVEN____FIVE____ONE____FIVE____EIGHT____SIX__ or gp___ONE____ZERO____ZERO____SEVEN____FIVE____SIX____NINE____FIVE____ONE__ or gp___ONE____ZERO____ZERO____SEVEN____SIX____SIX____NINE____SIX____ZERO__ or gp___ONE____ZERO____ZERO____SEVEN____FIVE____SIX____SIX____SIX____THREE__ or gp___ONE____ZERO____ZERO____SEVEN____FIVE____ZERO____FIVE____FIVE____TWO__.
- AMP + H2O -> Adenosine + Phosphate in the mitochondrion. Adenosine 5-monophosphate phosphohydrolase Purine metabolism EC:3.1.3.5, encoded by gp___ONE____ZERO____ZERO____SEVEN____SIX____FIVE____ONE____NINE____THREE__ or gp___ONE____ZERO____ZERO____SEVEN____SEVEN____TWO____ZERO____SEVEN____ZERO__ or gp___ONE____ZERO____ZERO____SEVEN____SIX____EIGHT____NINE____TWO____EIGHT__ or gp___ONE____ZERO____ZERO____SEVEN____FIVE____SEVEN____ZERO____SEVEN____FIVE__ or gp___ONE____ZERO____ZERO____SEVEN____FIVE____NINE____THREE____SEVEN____FOUR__ or gp___ONE____ZERO____ZERO____SEVEN____FIVE____FIVE____NINE____SIX____SIX__ or gp___ONE____ZERO____ZERO____SEVEN____SIX____SEVEN____ZERO____NINE____ONE__.
- Diphosphate + AMP <-> Adenine + 5-Phospho-alpha-D-ribose 1-diphosphate in the extracellular. AMP:pyrophosphate phosphoribosyltransferase Purine metabolism EC:2.4.2.7, encoded by gp___ONE____ZERO____ZERO____SEVEN____SIX____NINE____SEVEN____SIX____EIGHT__ or gp___ONE____ZERO____ZERO____SEVEN____SIX____FIVE____SIX____SIX____FIVE__.
- 2-oxoglutaramate + H2O -> 2-Oxoglutarate + Ammonium in the cytosol. 2-Oxoglutaramate amidohydrolase Glutamate metabolism EC:3.5.1.3, encoded by gp___ONE____ZERO____ZERO____SEVEN____FIVE____SIX____FOUR____FOUR____SIX__.
- H2O + 2-oxoglutaramate -> 2-Oxoglutarate + Ammonium in the mitochondrion. 2-Oxoglutaramate amidohydrolase Glutamate metabolism EC:3.5.1.3, encoded by gp___ONE____ZERO____ZERO____SEVEN____FIVE____SIX____FOUR____FOUR____SIX__.
- H2O + UDPglucose -> 2 H+ + D-Glucose 1-phosphate + UMP in the extracellular. UDPglucose pyrophosphohydrolase Pyrimidine metabolism / Starch and sucrose metabolism EC:3.6.1.45, encoded by gp___ONE____ZERO____ZERO____SEVEN____FIVE____ONE____ONE____ZERO____FOUR__ or gp___ONE____ZERO____ZERO____SEVEN____FIVE____ZERO____FIVE____ONE____EIGHT__.
- H2O + UDP-N-acetyl-D-glucosamine -> N-Acetyl-D-mannosamine + H+ + UDP in the endoplasmic reticulum. UDP-N-acetyl-D-glucosamine 2-epimerase Aminosugars metabolism EC:5.1.3.14, encoded by gp___ONE____ZERO____ZERO____SIX____EIGHT____NINE____FOUR____FIVE____ZERO__.
- H2O + CTP <-> CDP + H+ + Phosphate in the extracellular. CTP diphosphohydrolase Pyrimidine metabolism EC:3.6.1.5, encoded by gp___ONE____ZERO____ZERO____SEVEN____SIX____TWO____FIVE____NINE____THREE__ or gp___ONE____ZERO____ZERO____SEVEN____SEVEN____TWO____SIX____SIX____EIGHT__ or gp___ONE____ZERO____ZERO____SEVEN____FIVE____FIVE____ONE____TWO____TWO__.
- CDP + H2O <-> CMP + H+ + Phosphate in the extracellular. CDP diphosphohydrolase Pyrimidine metabolism EC:3.6.1.5, encoded by gp___ONE____ZERO____ZERO____SEVEN____SIX____TWO____FIVE____NINE____THREE__ or gp___ONE____ZERO____ZERO____SEVEN____SEVEN____TWO____SIX____SIX____EIGHT__ or gp___ONE____ZERO____ZERO____SEVEN____FIVE____FIVE____ONE____TWO____TWO__.
- H2O + UTP -> H+ + Diphosphate + UMP in the extracellular. Uridine triphosphate pyrophosphohydrolase Pyrimidine metabolism EC:3.6.1.19, encoded by gp___ONE____ZERO____ZERO____SEVEN____SIX____EIGHT____ONE____TWO____TWO__.
- 2 Farnesyl diphosphate <-> Presqualene Diphosphate + Diphosphate in the endoplasmic reticulum. Farnesyl-Diphosphate:Farnesyl-Diphosphate Farnesyltransferase, encoded by gp___ONE____ZERO____ZERO____SIX____EIGHT____NINE____ONE____NINE____TWO__.
- Glycerol 3-phosphate + NAD+ <-> Dihydroxyacetone phosphate + NADH + H+ in the compartment x. Sn-Glycerol-3-phosphate:NAD+ 2-oxidoreductase Glycerophospholipid metabolism EC:1.1.1.8, encoded by gp___ONE____ZERO____ZERO____SEVEN____SEVEN____TWO____ONE____SEVEN____NINE__.
- Dihydroxyacetone phosphate + H2O <-> Dihydroxyacetone + Phosphate in the extracellular. Glycerone phosphate phosphohydrolase (alkaline optimum) EC:3.1.3.1, encoded by gp___ONE____ZERO____ZERO____SEVEN____SEVEN____ONE____FIVE____EIGHT____SEVEN__.
- Glycerol + NADP+ -> D-Glyceraldehyde + NADPH + H+ in the mitochondrion. Glycerol:NADP+ oxidoreductase Glycerolipid metabolism EC:1.1.1.72 EC:1.1.1.2, encoded by gp___ONE____ZERO____ZERO____SEVEN____FIVE____ONE____TWO____SEVEN____TWO__ or gp___ONE____ZERO____ZERO____SIX____EIGHT____NINE____ONE____ZERO____SIX__.
- D-Glyceraldehyde + H2O + NAD+ -> (R)-Glycerate + NADH + 2 H+ in the mitochondrion. D-Glyceraldehyde:NAD+ oxidoreductase Glycerolipid metabolism EC:1.2.1.3, encoded by gp___ONE____ZERO____ZERO____SEVEN____FIVE____SEVEN____SIX____FIVE____EIGHT__ or gp___ONE____ZERO____ZERO____SEVEN____SEVEN____TWO____TWO____TWO____FIVE__ or gp___ONE____ZERO____ZERO____SEVEN____SIX____FIVE____FIVE____ONE____SIX__ or gp___ONE____ZERO____ZERO____SEVEN____FIVE____EIGHT____NINE____FIVE____ONE__ or gp___ONE____ZERO____ZERO____SEVEN____FIVE____SIX____FIVE____ZERO____NINE__.
- ATP + (R)-Glycerate -> 3-Phospho-D-glycerate + ADP + H+ in the mitochondrion. ATP:(R)-glycerate 3-phosphotransferase Glycine, serine and threonine metabolism EC:2.7.1.31, encoded by gp___ONE____ZERO____ZERO____SEVEN____SIX____SIX____ZERO____SEVEN____NINE__.
- Alpha-D-Ribose 5-phosphate <-> D-Ribulose 5-phosphate in the endoplasmic reticulum. D-Ribose-5-phosphate ketol-isomerase Pentose phosphate pathway EC:5.3.1.6, encoded by gp___ONE____ZERO____ZERO____SEVEN____SIX____FIVE____ZERO____FIVE____ONE__.
- H2O + O2 + Putrescine -> 4-Aminobutanal + Hydrogen peroxide + Ammonium in the extracellular. Putrescine:oxygen oxidoreductase (deaminating) Urea cycle and metabolism of amino groups EC:1.4.3.6, encoded by gp___ONE____ZERO____ZERO____SEVEN____SEVEN____ONE____THREE____EIGHT____TWO__.
- CoA + Arachidonic acid + H+ -> H2O + C20:4-CoA in the compartment x. Palmitoyl-CoA hydrolase Fatty acid elongation in mitochondria EC:3.1.2.22 EC:3.1.2.2, encoded by gp___ONE____ZERO____ZERO____SEVEN____FIVE____FIVE____ONE____FIVE____FOUR__ or (gp___ONE____ZERO____ZERO____SEVEN____SEVEN____THREE____FOUR____THREE____THREE__ and gp___ONE____ZERO____ZERO____SEVEN____SEVEN____TWO____EIGHT____FIVE____NINE__) or gp___ONE____ZERO____ZERO____SEVEN____FIVE____ZERO____FOUR____ZERO____EIGHT__ or gp___ONE____ZERO____ZERO____SEVEN____SEVEN____THREE____FOUR____THREE____THREE__ or gp___ONE____ZERO____ZERO____SEVEN____FIVE____EIGHT____FOUR____NINE____FOUR__.
- Lactose-6P + H2O -> Lactose + Phosphate in the extracellular. Lactose 6-phosphate galactohydrolase Galactose metabolism EC:3.2.1.23, encoded by gp___ONE____ZERO____ZERO____SEVEN____SIX____SEVEN____FOUR____FOUR____SIX__.
- H2O + Lactose -> D-Galactose + D-Glucose in the extracellular. B-galactosidase, extracellular, encoded by gp___ONE____ZERO____ZERO____SEVEN____SIX____SIX____EIGHT____FIVE____SIX__ or gp___ONE____ZERO____ZERO____SEVEN____SIX____SEVEN____FOUR____FOUR____SIX__.
- DGTP + H2O <-> DGMP + H+ + Diphosphate in the extracellular. 2-Deoxyguanosine 5-triphosphate pyrophosphohydrolase Purine metabolism EC:3.6.1.19, encoded by gp___ONE____ZERO____ZERO____SEVEN____SIX____EIGHT____ONE____TWO____TWO__.
- Isocitrate + NADP+ <-> Oxalatosuccinate(3-) + NADPH + H+ in the compartment x. Isocitrate:NADP+ oxidoreductase (decarboxylating) Citrate cycle (TCA cycle) EC:1.1.1.42, encoded by gp___ONE____ZERO____ZERO____SEVEN____FIVE____EIGHT____NINE____FIVE____EIGHT__ or gp___ONE____ZERO____THREE____ONE____FIVE____EIGHT____FIVE____THREE____FIVE__.
- Oxalatosuccinate(3-) + H+ -> 2-Oxoglutarate + CO2 in the compartment x. Oxalosuccinate:NADP+ oxidoreductase (decarboxylating) Citrate cycle (TCA cycle) EC:1.1.1.42, encoded by gp___ONE____ZERO____ZERO____SEVEN____FIVE____EIGHT____NINE____FIVE____EIGHT__ or gp___ONE____ZERO____THREE____ONE____FIVE____EIGHT____FIVE____THREE____FIVE__.
- Malonyl-Carnitin + CoA -> Malonyl CoA + L-Carnitine + H+ in the compartment x. Palmitoyl Coenzyme A:L-Carnitine O-Palmitoyltransferase, encoded by gp___ONE____ZERO____ZERO____SEVEN____SIX____TWO____ONE____SIX____SIX__ or gp___ONE____ZERO____ZERO____SEVEN____SIX____SIX____SEVEN____FIVE____SEVEN__.
- H+ + Malonyl CoA -> CO2 + Acetyl-CoA in the compartment x. Malonyl-CoA Decarboxylase peroxisomal, encoded by gp___ONE____ZERO____ZERO____SEVEN____FIVE____NINE____ONE____NINE____ONE__.
- L-Carnitine + Linoleic coenzyme A -> CoA + Linoleyl carnitine in the compartment x. Palmitoyl-CoA:L-carnitine O-palmitoyltransferase Fatty acid metabolism EC:2.3.1.21, encoded by gp___ONE____ZERO____ZERO____SEVEN____SIX____TWO____ONE____SIX____SIX__ or gp___ONE____ZERO____ZERO____SEVEN____SIX____SIX____SEVEN____FIVE____SEVEN__.
- DTTP + H2O <-> DTDP + H+ + Phosphate in the extracellular. DTTP nucleotidohydrolase Pyrimidine metabolism EC:3.6.1.39, encoded by gp___ONE____ZERO____ZERO____SEVEN____SIX____TWO____FIVE____NINE____THREE__ or gp___ONE____ZERO____ZERO____SEVEN____SEVEN____TWO____SIX____SIX____EIGHT__ or gp___ONE____ZERO____ZERO____SEVEN____FIVE____FIVE____ONE____TWO____TWO__.
- DTDP + H2O <-> DTMP + H+ + Phosphate in the extracellular. DTDP diphosphohydrolase Pyrimidine metabolism EC:3.6.1.5, encoded by gp___ONE____ZERO____ZERO____SEVEN____SIX____TWO____FIVE____NINE____THREE__ or gp___ONE____ZERO____ZERO____SEVEN____SEVEN____TWO____SIX____SIX____EIGHT__ or gp___ONE____ZERO____ZERO____SEVEN____FIVE____FIVE____ONE____TWO____TWO__.
- Folate + NADPH -> 7,8-Dihydrofolate + NADP+ in the mitochondrion. Dihydrofolate:NADP+ oxidoreductase One carbon pool by folate / Folate biosynthesis EC:1.5.1.3, encoded by gp___ONE____ZERO____ZERO____SIX____EIGHT____NINE____ZERO____TWO____EIGHT__.
- NADPH + 7,8-Dihydrofolate + H+ -> NADP+ + 5,6,7,8-Tetrahydrofolate in the mitochondrion. Dihydrofolate reductase  mitochondrial, encoded by gp___ONE____ZERO____ZERO____SIX____EIGHT____NINE____ZERO____TWO____EIGHT__.
- Formate + ATP + 5,6,7,8-Tetrahydrofolate -> ADP + 10-Formyltetrahydrofolate + Phosphate in the mitochondrion. Formate tetrahydrofolate ligase  mitochondrial irreversible, encoded by gp___ONE____ZERO____ZERO____SEVEN____SIX____SEVEN____THREE____THREE____SIX__ or gp___ONE____ZERO____ZERO____SEVEN____SIX____THREE____EIGHT____SIX____TWO__.
- H2O + NAD+ + Phenylacetaldehyde -> 2 H+ + NADH + Phenylacetic acid in the mitochondrion. Phenylacetaldehyde:NAD+ oxidoreductase Phenylalanine metabolism / Styrene degradation EC:1.2.1.5 EC:1.2.1.39, encoded by gp___ONE____ZERO____ZERO____SEVEN____FIVE____FIVE____FIVE____NINE____SIX__ or gp___ONE____ZERO____ZERO____SEVEN____FIVE____SEVEN____THREE____SEVEN____ONE__ or gp___ONE____ZERO____ZERO____SEVEN____SIX____THREE____THREE____THREE____TWO__ or gp___ONE____ZERO____ZERO____SEVEN____SIX____EIGHT____TWO____TWO____SEVEN__.
- H2O + NADP+ + Phenylacetaldehyde -> NADPH + 2 H+ + Phenylacetic acid in the mitochondrion. Aldehyde:NADP+ oxidoreductase Phenylalanine metabolism EC:1.2.1.5, encoded by gp___ONE____ZERO____ZERO____SEVEN____FIVE____FIVE____FIVE____NINE____SIX__ or gp___ONE____ZERO____ZERO____SEVEN____FIVE____SEVEN____THREE____SEVEN____ONE__ or gp___ONE____ZERO____ZERO____SEVEN____SIX____THREE____THREE____THREE____TWO__ or gp___ONE____ZERO____ZERO____SEVEN____SIX____EIGHT____TWO____TWO____SEVEN__.
- ATP + Cholate c + CoA -> AMP + Choloyl-CoA(4-) + Diphosphate in the endoplasmic reticulum. Cholate:CoA ligase (AMP-forming) Bile acid biosynthesis EC:6.2.1.7, encoded by gp___ONE____ZERO____ZERO____SEVEN____SIX____FIVE____FIVE____SIX____SEVEN__.
- ATP + Pantetheine -> Pantetheine 4'-phosphate + ADP + H+ in the mitochondrion. ATP:pantothenate 4-phosphotransferase Pantothenate and CoA biosynthesis EC:2.7.1.33, encoded by gp___ONE____ZERO____ZERO____SEVEN____SIX____SEVEN____ONE____FOUR____ONE__ or gp___ONE____ZERO____ZERO____SEVEN____SEVEN____THREE____THREE____NINE____SEVEN__ or gp___ONE____ZERO____ZERO____SEVEN____SIX____EIGHT____SEVEN____NINE____EIGHT__ or gp___ONE____ZERO____ZERO____SEVEN____SIX____EIGHT____SEVEN____SEVEN____ONE__.
- Pantetheine 4'-phosphate + ATP + H+ -> Dephospho-CoA + Diphosphate in the mitochondrion. Panthetheine phosphate adenylyltransferase, encoded by gp___ONE____ZERO____ZERO____SEVEN____FIVE____SEVEN____EIGHT____NINE____EIGHT__.
- ATP + Dephospho-CoA -> ADP + CoA + H+ in the mitochondrion. Dephospho CoA kinase  mitochondrial, encoded by gp___ONE____ZERO____ZERO____SEVEN____FIVE____SEVEN____EIGHT____NINE____EIGHT__.
- H2O + 4-nitrophenyl phosphate(2-) <-> Phosphate + 4-Nitrophenol in the extracellular. 4-Nitrophenyl phosphate phosphohydrolase gamma-Hexachlorocyclohexane degradation EC:3.1.3.2 EC:3.1.3.41 EC:3.1.3.1, encoded by gp___ONE____ZERO____ZERO____SEVEN____SEVEN____ONE____FIVE____EIGHT____SEVEN__.
- 3-Hydroxypropionyl-CoA + H2O -> 3-Hydroxypropanoate + H+ + CoA in the mitochondrion. 3-hydroxyisobutyryl-Coenzyme A hydrolase (mitochondrial), encoded by gp___ONE____ZERO____ZERO____SEVEN____FIVE____NINE____SEVEN____EIGHT____ZERO__.
- 2-Methyl-3-oxopropanoate + H2O + NAD+ <-> Methylmalonate + NADH + 2 H+ in the cytosol. (S)-Methylmalonate semialdehyde:NAD+ oxidoreductase Valine, leucine and isoleucine degradation EC:1.2.1.3, encoded by gp___ONE____ZERO____ZERO____SEVEN____FIVE____SEVEN____SIX____FIVE____EIGHT__ or gp___ONE____ZERO____ZERO____SEVEN____SEVEN____TWO____TWO____TWO____FIVE__ or gp___ONE____ZERO____ZERO____SEVEN____SIX____FIVE____FIVE____ONE____SIX__ or gp___ONE____ZERO____ZERO____SEVEN____FIVE____EIGHT____NINE____FIVE____ONE__ or gp___ONE____ZERO____ZERO____SEVEN____FIVE____SIX____FIVE____ZERO____NINE__.
- ATP + Chenodeoxycholate + CoA -> AMP + Chenodeoxycholoyl coenzyme a + Diphosphate in the endoplasmic reticulum. Chenodeoxycholate:CoA ligase (AMP-forming) Bile acid biosynthesis EC:6.2.1.7, encoded by gp___ONE____ZERO____ZERO____SEVEN____SIX____FIVE____FIVE____SIX____SEVEN__ or gp___ONE____ZERO____ZERO____SEVEN____FIVE____FOUR____ONE____NINE____ZERO__.
- 2-Amino-4-hydroxy-6-(erythro-1,2,3-trihydroxypropyl)dihydropteridine triphosphate + 3 H2O <-> Dihydroneopterin + 2 H+ + 3 Phosphate in the extracellular. 2-Amino-4-hydroxy-6-(erythro-1,2,3-trihydroxypropyl) dihydropteridine triphosphate phosphohydrolase (alkaline optimum) Folate biosynthesis EC:3.1.3.1, encoded by gp___ONE____ZERO____ZERO____SEVEN____SEVEN____ONE____FIVE____EIGHT____SEVEN__.
- 3-Ketolactose + H2O -> 3-Keto-beta-D-galactose + D-Glucose in the extracellular. 3-Ketolactose galactohydrolase Galactose metabolism EC:3.2.1.23, encoded by gp___ONE____ZERO____ZERO____SEVEN____SIX____SEVEN____FOUR____FOUR____SIX__.
- NAD+ + 3alpha,7alpha,26-Trihydroxy-5beta-cholestane <-> NADH + H+ + 3alpha,7alpha-Dihydroxy-5beta-cholestan-26-al in the cytosol. Alcohol dehydrogenase Bile acid biosynthesis EC:1.1.1.1, encoded by gp___ONE____ZERO____ZERO____SEVEN____SIX____SEVEN____ZERO____SIX____ONE__ or gp___ONE____ZERO____ZERO____SEVEN____FIVE____NINE____TWO____ONE____ZERO__ or gp___ONE____ZERO____ZERO____SEVEN____SIX____SEVEN____NINE____TWO____NINE__.
- H2O + NAD+ + 3alpha,7alpha-Dihydroxy-5beta-cholestan-26-al <-> NADH + 3alpha,7alpha-Dihydroxy-5beta-cholestanate + 2 H+ in the cytosol. 3Alpha, 7Alpha-Dihydroxy-5Beta-Cholestan-26-Al:NAD+ Oxidoreductase Bile Acid Biosynthesis, encoded by gp___ONE____ZERO____ZERO____SEVEN____FIVE____SEVEN____SIX____FIVE____EIGHT__ or gp___ONE____ZERO____ZERO____SEVEN____SEVEN____TWO____TWO____TWO____FIVE__ or gp___ONE____ZERO____ZERO____SEVEN____SIX____FIVE____FIVE____ONE____SIX__ or gp___ONE____ZERO____ZERO____SEVEN____FIVE____EIGHT____NINE____FIVE____ONE__ or gp___ONE____ZERO____ZERO____SEVEN____FIVE____SIX____FIVE____ZERO____NINE__.
- NADPH + H+ + O2 + 3alpha,7alpha,12alpha-Trihydroxy-5beta-cholestane -> H2O + NADP+ + 3alpha,7alpha,12alpha,26-Tetrahydroxy-5beta-cholestane in the cytosol. 5Beta-Cholestane-3Alpha, 7Alpha, 12Alpha-Triol, NADPH:Oxygen Oxidoreductase (26-Hydroxylating) Bile Acid Biosynthesis, encoded by gp___ONE____ZERO____ZERO____SEVEN____FIVE____ONE____FIVE____EIGHT____FOUR__.
- 3,4-Dihydroxymandelaldehyde + H2O + NAD+ <-> NADH + 3,4-Dihydroxymandelate + 2 H+ in the mitochondrion. 3,4-Dihydroxymandelaldehyde:NAD+ oxidoreductase Tyrosine metabolism EC:1.2.1.5, encoded by gp___ONE____ZERO____ZERO____SEVEN____FIVE____FIVE____FIVE____NINE____SIX__ or gp___ONE____ZERO____ZERO____SEVEN____FIVE____SEVEN____THREE____SEVEN____ONE__ or gp___ONE____ZERO____ZERO____SEVEN____SIX____THREE____THREE____THREE____TWO__ or gp___ONE____ZERO____ZERO____SEVEN____SIX____EIGHT____TWO____TWO____SEVEN__.
- H2O + 3,4-Dihydroxymandelaldehyde + NADP+ -> 2 H+ + 3,4-Dihydroxymandelate + NADPH in the mitochondrion. 3,4-Dihydroxymandelaldehyde:NADP+ oxidoreductase Tyrosine metabolism EC:1.2.1.5, encoded by gp___ONE____ZERO____ZERO____SEVEN____FIVE____FIVE____FIVE____NINE____SIX__ or gp___ONE____ZERO____ZERO____SEVEN____FIVE____SEVEN____THREE____SEVEN____ONE__ or gp___ONE____ZERO____ZERO____SEVEN____SIX____THREE____THREE____THREE____TWO__ or gp___ONE____ZERO____ZERO____SEVEN____SIX____EIGHT____TWO____TWO____SEVEN__.
- H2O + 3-Methoxy-4-hydroxyphenylacetaldehyde + NAD+ <-> 2 H+ + Homovanillate + NADH in the mitochondrion. 3-Methoxy-4-hydroxyphenylacetaldehyde:NAD+ oxidoreductase Tyrosine metabolism EC:1.2.1.5, encoded by gp___ONE____ZERO____ZERO____SEVEN____FIVE____FIVE____FIVE____NINE____SIX__ or gp___ONE____ZERO____ZERO____SEVEN____FIVE____SEVEN____THREE____SEVEN____ONE__ or gp___ONE____ZERO____ZERO____SEVEN____SIX____THREE____THREE____THREE____TWO__ or gp___ONE____ZERO____ZERO____SEVEN____SIX____EIGHT____TWO____TWO____SEVEN__.
- 3-Methoxy-4-hydroxyphenylacetaldehyde + H2O + NADP+ -> Homovanillate + NADPH + 2 H+ in the mitochondrion. 3-Methoxy-4-hydroxyphenylacetaldehyde:NADP+ oxidoreductase Tyrosine metabolism EC:1.2.1.5, encoded by gp___ONE____ZERO____ZERO____SEVEN____FIVE____FIVE____FIVE____NINE____SIX__ or gp___ONE____ZERO____ZERO____SEVEN____FIVE____SEVEN____THREE____SEVEN____ONE__ or gp___ONE____ZERO____ZERO____SEVEN____SIX____THREE____THREE____THREE____TWO__ or gp___ONE____ZERO____ZERO____SEVEN____SIX____EIGHT____TWO____TWO____SEVEN__.
- 3-Methoxy-4-hydroxyphenylglycolaldehyde + H2O + NAD+ <-> 3-Methoxy-4-hydroxymandelate + NADH + 2 H+ in the mitochondrion. 3-Methoxy-4-hydroxyphenylglycolaldehyde:NAD+ oxidoreductase Tyrosine metabolism EC:1.2.1.5, encoded by gp___ONE____ZERO____ZERO____SEVEN____FIVE____FIVE____FIVE____NINE____SIX__ or gp___ONE____ZERO____ZERO____SEVEN____FIVE____SEVEN____THREE____SEVEN____ONE__ or gp___ONE____ZERO____ZERO____SEVEN____SIX____THREE____THREE____THREE____TWO__ or gp___ONE____ZERO____ZERO____SEVEN____SIX____EIGHT____TWO____TWO____SEVEN__.
- 3-Methoxy-4-hydroxyphenylglycolaldehyde + H2O + NADP+ -> 3-Methoxy-4-hydroxymandelate + 2 H+ + NADPH in the mitochondrion. 3-Methoxy-4-hydroxyphenylglycolaldehyde:NADP+ oxidoreductase Tyrosine metabolism EC:1.2.1.5, encoded by gp___ONE____ZERO____ZERO____SEVEN____FIVE____FIVE____FIVE____NINE____SIX__ or gp___ONE____ZERO____ZERO____SEVEN____FIVE____SEVEN____THREE____SEVEN____ONE__ or gp___ONE____ZERO____ZERO____SEVEN____SIX____THREE____THREE____THREE____TWO__ or gp___ONE____ZERO____ZERO____SEVEN____SIX____EIGHT____TWO____TWO____SEVEN__.
- Uroporphyrinogen I(8-) + 4 H+ <-> 4 CO2 + Coproporphyrinogen I in the extracellular. Uroporphyrinogen I carboxy-lyase Porphyrin and chlorophyll metabolism EC:4.1.1.37, encoded by gp___ONE____ZERO____ZERO____SEVEN____FIVE____THREE____TWO____EIGHT____FOUR__.
- Stearidonic acid C18:4, n-3 + ATP + CoA + 8 H+ -> AMP + Diphosphate + Stearoyl-CoA (n-C18:0CoA) in the endoplasmic reticulum. Long-Chain-Fatty-Acid---Coa Ligase, encoded by gp___ONE____ZERO____ZERO____SEVEN____SIX____ZERO____FOUR____NINE____SIX__ or gp___ONE____ZERO____ZERO____SEVEN____FIVE____TWO____FIVE____EIGHT____THREE__ or gp___ONE____ZERO____ZERO____SEVEN____SEVEN____THREE____ONE____TWO____SIX__ or gp___ONE____ZERO____ZERO____SEVEN____FIVE____FOUR____ONE____NINE____ZERO__ or gp___ONE____ZERO____ZERO____SEVEN____FIVE____ONE____FOUR____NINE____TWO__ or gp___ONE____ZERO____ZERO____SEVEN____SIX____TWO____EIGHT____NINE____FOUR__ or gp___ONE____ZERO____ZERO____SEVEN____SEVEN____THREE____TWO____SIX____FOUR__.
- CoA + ATP + Stearidonic acid C18:4, n-3 + 8 H+ -> Diphosphate + AMP + Stearoyl-CoA (n-C18:0CoA) in the cytosol. Long-Chain-Fatty-Acid---Coa Ligase, encoded by gp___ONE____ZERO____ZERO____SEVEN____SIX____ZERO____FOUR____NINE____SIX__ or gp___ONE____ZERO____ZERO____SEVEN____FIVE____TWO____FIVE____EIGHT____THREE__ or gp___ONE____ZERO____ZERO____SEVEN____SEVEN____THREE____ONE____TWO____SIX__ or gp___ONE____ZERO____ZERO____SEVEN____FIVE____FOUR____ONE____NINE____ZERO__ or gp___ONE____ZERO____ZERO____SEVEN____FIVE____ONE____FOUR____NINE____TWO__ or gp___ONE____ZERO____ZERO____SEVEN____SIX____TWO____EIGHT____NINE____FOUR__ or gp___ONE____ZERO____ZERO____SEVEN____SEVEN____THREE____TWO____SIX____FOUR__.
- H2O + 2 Chtn c -> 3 Chitobiose in the extracellular. EC:3.2.1.14, encoded by gp___ONE____ZERO____ZERO____SEVEN____FIVE____ZERO____SEVEN____FIVE____SEVEN__ or gp___ONE____ZERO____ZERO____SEVEN____SIX____ZERO____SIX____SIX____ONE__.
- GM1-pool + H2O -> GM2-pool + D-Galactose in the extracellular. D-Galactosyl-N-acetyl-D-galactosaminyl-(N-acetylneuraminyl)-D- galactosyl-D-glucosylceramide galactohydrolase EC:3.2.1.23, encoded by gp___ONE____ZERO____ZERO____SEVEN____SIX____SEVEN____FOUR____FOUR____SIX__.
- a reduced electron-transfer flavoprotein + ubiquinone-6 -> an oxidized electron-transfer flavoprotein + ubiquinol-6 + H+ in the cytosol. electron-transferring-flavoprotein dehydrogenase, encoded by gp_EGV__NINE____NINE____SEVEN____SEVEN____TWO______FOUR____SIX______ONE__ or gp_EGW__ZERO____THREE____FIVE____NINE____EIGHT______FOUR____SIX______ONE__ or gp_EGV__NINE____THREE____SEVEN____SEVEN____SEVEN______FOUR____SIX______ONE__.
- glutaryl-CoA + an oxidized electron-transfer flavoprotein + 2 H+ -> crotonyl-CoA + CO2 + a reduced electron-transfer flavoprotein in the cytosol. glutaryl-CoA dehydrogenase, encoded by gp_EGW__ZERO____ZERO____SIX____ONE____ONE______FOUR____SIX______ONE__.
- a reduced electron-transfer flavoprotein + a ubiquinone -> an ubiquinol + an oxidized electron-transfer flavoprotein + H+ in the cytosol. electron-transferring-flavoprotein dehydrogenase, encoded by gp_EGV__NINE____NINE____SEVEN____SEVEN____TWO______FOUR____SIX______ONE__ or gp_EGW__ZERO____THREE____FIVE____NINE____EIGHT______FOUR____SIX______ONE__ or gp_EGV__NINE____THREE____SEVEN____SEVEN____SEVEN______FOUR____SIX______ONE__.
- UDP-α-D-glucuronate + N-acetyl-α-D-glucosaminyl-[hyaluronan] -> β-D-glucuronosyl-[hyaluronan] + UDP in the cytosol. 2.4.1.212-RXN, encoded by gp_EGV__NINE____ONE____FOUR____FIVE____THREE______FOUR____SIX______ONE__ or gp_EGW__ONE____ZERO____ZERO____EIGHT____THREE______FOUR____SIX______ONE__ or gp_EGV__NINE____ONE____THREE____NINE____TWO______FOUR____SIX______ONE__.
- UDP-N-acetyl-α-D-glucosamine + β-D-glucuronosyl-[hyaluronan] <-> N-acetyl-α-D-glucosaminyl-[hyaluronan] + UDP in the cytosol. RXN-11627, encoded by gp_EGV__NINE____ONE____FOUR____FIVE____THREE______FOUR____SIX______ONE__ or gp_EGW__ONE____ZERO____ZERO____EIGHT____THREE______FOUR____SIX______ONE__ or gp_EGV__NINE____ONE____THREE____NINE____TWO______FOUR____SIX______ONE__.
- ATP + a [myosin light-chain] L-serine <-> a [myosin light-chain] L-serine phosphate phosphate + ADP + H+ in the cytosol. 2.7.11.18-RXN, encoded by gp_EGV__NINE____NINE____TWO____THREE____SEVEN______FOUR____SIX______ONE__ or gp_EGV__NINE____SIX____FOUR____ZERO____NINE______FOUR____SIX______ONE__ or gp_EGW__ZERO____ZERO____TWO____NINE____TWO______FOUR____SIX______ONE__ or gp_EGW__ZERO____TWO____ZERO____ONE____FIVE______FOUR____SIX______ONE__.
- a [myosin light-chain] L-serine phosphate phosphate + H2O -> phosphate + a [myosin light-chain] L-serine in the cytosol. myosin-light-chain-phosphatase, encoded by gp_EGV__NINE____EIGHT____THREE____THREE____ZERO______FOUR____SIX______ONE__.
- a phosphorylase b + 2 ATP <-> a phosphorylase a + 2 ADP in the cytosol. phosphorylase kinase, encoded by gp_EGV__NINE____EIGHT____FOUR____FIVE____SIX______FOUR____SIX______ONE__ or gp_EGW__ONE____FOUR____ONE____ZERO____SIX______FOUR____SIX______ONE__ or gp_EGW__ONE____TWO____SIX____NINE____SEVEN______FOUR____SIX______ONE__ or gp_EGW__ONE____FOUR____TWO____ONE____SEVEN______FOUR____SIX______ONE__ or gp_EGW__ZERO____THREE____SIX____THREE____EIGHT______FOUR____SIX______ONE__ or gp_EGW__ONE____ONE____SEVEN____TWO____ONE______FOUR____SIX______ONE__.
- a phosphorylase a + 4 H2O -> a phosphorylase b + 4 phosphate in the cytosol. [phosphorylase] phosphatase, encoded by gp_EGV__NINE____SIX____FOUR____THREE____THREE______FOUR____SIX______ONE__ or gp_EGW__ZERO____ZERO____SEVEN____FOUR____EIGHT______FOUR____SIX______ONE__.
- ATP + a [pyruvate dehydrogenase E1 α subunit]-L-serine -> ADP + a [pyruvate dehydrogenase E1 α subunit]-L-serine phosphate + H+ in the cytosol. pyruvate dehydrogenase kinase, encoded by gp_EGW__ZERO____SIX____NINE____FIVE____TWO______FOUR____SIX______ONE__ or gp_EGV__NINE____SIX____TWO____FIVE____THREE______FOUR____SIX______ONE__ or gp_EGW__ZERO____ONE____SEVEN____EIGHT____SIX______FOUR____SIX______ONE__ or gp_EGW__ZERO____SIX____NINE____FIVE____ONE______FOUR____SIX______ONE__ or gp_EGV__NINE____FIVE____SIX____SEVEN____SIX______FOUR____SIX______ONE__.
- a [pyruvate dehydrogenase E1 α subunit]-L-serine phosphate + H2O -> a [pyruvate dehydrogenase E1 α subunit]-L-serine + phosphate in the cytosol. [pyruvate dehydrogenase (lipoamide)] phosphatase, encoded by gp_EGW__ONE____ONE____TWO____FOUR____THREE______FOUR____SIX______ONE__ or gp_EGW__ONE____FIVE____ZERO____EIGHT____TWO______FOUR____SIX______ONE__ or gp_EGW__ZERO____SEVEN____TWO____NINE____FIVE______FOUR____SIX______ONE__ or gp_EGW__ONE____ONE____SEVEN____SIX____FOUR______FOUR____SIX______ONE__.
- H2O + a protein -> 2 a peptide in the cytosol. 3.4.25.1-RXN, encoded by gp_EGV__NINE____NINE____THREE____ONE____TWO______FOUR____SIX______ONE__ or gp_EGV__NINE____ONE____TWO____SIX____ONE______FOUR____SIX______ONE__ or gp_EGW__ZERO____THREE____SEVEN____FIVE____FOUR______FOUR____SIX______ONE__ or gp_EGW__ZERO____NINE____ONE____ZERO____NINE______FOUR____SIX______ONE__ or gp_EGW__ZERO____ONE____ZERO____EIGHT____EIGHT______FOUR____SIX______ONE__ or gp_EGV__NINE____THREE____TWO____ONE____ZERO______FOUR____SIX______ONE__ or gp_EGV__NINE____NINE____THREE____ONE____ONE______FOUR____SIX______ONE__ or gp_EGV__NINE____FIVE____SIX____EIGHT____NINE______FOUR____SIX______ONE__ or gp_EGV__NINE____THREE____NINE____THREE____THREE______FOUR____SIX______ONE__ or gp_EGW__ZERO____SIX____FOUR____NINE____FIVE______FOUR____SIX______ONE__ or gp_EGV__NINE____FOUR____EIGHT____FOUR____ZERO______FOUR____SIX______ONE__ or gp_EGV__NINE____EIGHT____SEVEN____ONE____THREE______FOUR____SIX______ONE__ or gp_EGW__ONE____ONE____SEVEN____TWO____SEVEN______FOUR____SIX______ONE__ or gp_EGW__ONE____ZERO____ONE____ZERO____THREE______FOUR____SIX______ONE__ or gp_EGW__ZERO____FIVE____TWO____SEVEN____EIGHT______FOUR____SIX______ONE__ or gp_EGV__NINE____EIGHT____SEVEN____ONE____TWO______FOUR____SIX______ONE__ or gp_EGW__ZERO____FIVE____FOUR____EIGHT____NINE______FOUR____SIX______ONE__ or gp_EGW__ZERO____NINE____ONE____ZERO____SEVEN______FOUR____SIX______ONE__ or gp_EGV__NINE____TWO____EIGHT____TWO____EIGHT______FOUR____SIX______ONE__.
- ATP + H2O + a protein -> ADP + phosphate + H+ + an unfolded protein in the cytosol. proteasome-activating, encoded by gp_EGW__ZERO____ONE____TWO____TWO____SEVEN______FOUR____SIX______ONE__ or gp_EGV__NINE____NINE____ONE____SEVEN____TWO______FOUR____SIX______ONE__ or gp_EGW__ZERO____THREE____NINE____FOUR____EIGHT______FOUR____SIX______ONE__ or gp_EGV__NINE____SEVEN____ZERO____ONE____TWO______FOUR____SIX______ONE__ or gp_EGW__ZERO____SIX____THREE____NINE____NINE______FOUR____SIX______ONE__ or gp_EGV__NINE____ONE____NINE____ONE____FOUR______FOUR____SIX______ONE__.
- Chenodeoxycholate + NADPH + H+ + O2 -> 3-Dehydrochenodeoxychollyc acid; 7oxo-3alpha-hydroxy-5beta-cholan-24-oic acid + 2 H2O + NADP+ in the cytosol. 3-dehydro-chenodehydroxycholic acid formation, encoded by gp___ONE____ZERO____ZERO____SEVEN____SIX____SEVEN____THREE____NINE____ONE__ or gp___ONE____ZERO____ZERO____SEVEN____SIX____SIX____FIVE____TWO____FOUR__.
- ATP + CoA + Propionate (n-C3:0) -> ADP + Phosphate + Propanoyl-CoA in the cytosol. Acetate-CoA ligase (ADP-forming), encoded by gp___ONE____ZERO____ZERO____SEVEN____FIVE____TWO____NINE____ZERO____TWO__.
- H2O + Propanoyl-CoA <-> CoA + H+ + Propionate (n-C3:0) in the cytosol. Palmitoyl Coenzyme A Hydrolase, encoded by gp___ONE____ZERO____ZERO____SEVEN____SEVEN____FOUR____ZERO____ONE____SIX__ or (gp___ONE____ZERO____ZERO____SEVEN____SEVEN____THREE____FOUR____THREE____THREE__ and gp___ONE____ZERO____ZERO____SEVEN____SEVEN____TWO____EIGHT____FIVE____NINE__) or gp___ONE____ZERO____ZERO____SEVEN____FIVE____SIX____TWO____FIVE____TWO__.
- ATP + CoA + Propionate (n-C3:0) -> AMP + Propanoyl-CoA + Diphosphate in the cytosol. Acetyl-CoA synthase (propionate), encoded by gp___ONE____ZERO____ZERO____SEVEN____FIVE____TWO____NINE____ZERO____TWO__ or gp___ONE____ZERO____ZERO____SEVEN____FIVE____ZERO____EIGHT____NINE____THREE__.
- ATP + H+ + Propionate (n-C3:0) -> Propinol adenylate + Diphosphate in the cytosol. Propanoate:CoA ligase (AMP-forming) Propanoate metabolism EC:6.2.1.1 EC:6.2.1.17, encoded by gp___ONE____ZERO____ZERO____SEVEN____SEVEN____TWO____FIVE____SEVEN____SIX__ or gp___ONE____ZERO____ZERO____SEVEN____FIVE____TWO____NINE____ZERO____TWO__ or gp___ONE____ZERO____ZERO____SEVEN____SIX____NINE____SEVEN____FIVE____FOUR__.
- Propinol adenylate + CoA -> Propanoyl-CoA + AMP + H+ in the cytosol. Propinol Adenylate:Coa Ligase (AMP-Forming) Ec:6.2.1.17 Ec:6.2.1.1, encoded by gp___ONE____ZERO____ZERO____SEVEN____SEVEN____TWO____FIVE____SEVEN____SIX__ or gp___ONE____ZERO____ZERO____SEVEN____FIVE____TWO____NINE____ZERO____TWO__ or gp___ONE____ZERO____ZERO____SEVEN____SIX____NINE____SEVEN____FIVE____FOUR__.
- Ceramide (homo sapiens) + H2O -> Rtotal c + Sphingosine cytosol in the Golgi apparatus. Alkaline Ceramidase 2 (Acer2) Or Alkaline Ceramidase 3 (Acer3), encoded by gp___ONE____ZERO____ZERO____SEVEN____FIVE____EIGHT____NINE____ONE____TWO__ or gp___ONE____ZERO____ZERO____SEVEN____SIX____SIX____NINE____TWO____THREE__.
- H2O + 1-Arachidonoyl-Sn-Glycero-3-Phosphoethanolamine -> O-Arachidonoyl Ethanolamine + Phosphatidic acid (homo sapiens) + H+ in the extracellular. Formation of O-Arachidonoyl Ethanolamine, encoded by gp___ONE____ZERO____ZERO____SIX____EIGHT____NINE____FOUR____ZERO____FOUR__ or gp___ONE____ZERO____ZERO____SEVEN____FIVE____TWO____FIVE____EIGHT____TWO__.
- an L-arginyl-[tRNAArg] + a protein -> a tRNAArg + an N-terminal arginyl-[protein] in the cytosol. arginyl-tRNA--protein transferase, encoded by gp_EGW__ONE____ONE____SIX____NINE____SIX______FOUR____SIX______ONE__.
- Linoleic acid (all cis C18:2) n-6 + H+ + NADPH + O2 -> 9(10)-EpOME + H2O + NADP+ in the cytosol. Formation of 9 (10)-Epome, encoded by gp___ONE____ZERO____ZERO____SEVEN____SEVEN____FOUR____FOUR____ZERO____EIGHT__ or gp___ONE____ZERO____ZERO____SEVEN____FIVE____ZERO____FIVE____ZERO____EIGHT__ or gp___ONE____ZERO____ZERO____SEVEN____SEVEN____FOUR____SIX____NINE____EIGHT__.
- H2O + 9(10)-EpOME <-> 9,10-hydroxyoctadec-12(Z)-enoate in the cytosol. Microsomal Epoxide Hydrolase, encoded by gp___ONE____ZERO____ZERO____SEVEN____FIVE____SEVEN____THREE____TWO____EIGHT__.
- H+ + Carbamoyl phosphate + D-Glucose -> CO2 + D-Glucose 6-phosphate + Ammonium in the endoplasmic reticulum. Carbamoyl phosphate phosphotransferase, endoplasmic reticulum, encoded by gp___ONE____ZERO____ZERO____SEVEN____SIX____THREE____TWO____ONE____FOUR__ or gp___ONE____ZERO____ZERO____SEVEN____SIX____TWO____ONE____EIGHT____FOUR__ or gp___ONE____ZERO____ZERO____SEVEN____FIVE____THREE____TWO____ONE____NINE__.